glycolysis I (from glucose 6-phosphate) in an organism or community that the file does not name
Subsystem of Core_model_1_0_0_alpha (Subasree514/Flux_Simulations), a genome-scale metabolic model of an organism or community that the file does not name. It holds 20 reactions.

1. 3PGAREARR-RXN:Phosphoglycerate mutase (3PGAREARR_RXN_c), EC 5.4.2.1
   3-Phosphoglycerate <-> 2-PG  (cytoplasm)

2. 2PGADEHYDRAT-RXN:Phosphopyruvate hydratase (2PGADEHYDRAT_RXN_c), EC 4.2.1.11
   2-PG <-> H2O + PHOSPHO-ENOL-PYRUVATE  (cytoplasm)

3. PEPDEPHOS-RXN:Pyruvate kinase (PEPDEPHOS_RXN_c), EC 2.7.1.40
   H+ + PHOSPHO-ENOL-PYRUVATE + ADP -> ATP + Pyruvate  (cytoplasm)

4. 3PGAREARR-RXN:Phosphoglycerate mutase (3PGAREARR_RXN_p), EC 5.4.2.1
   3-Phosphoglycerate <-> 2-PG  (plastid)

5. 2PGADEHYDRAT-RXN:Phosphopyruvate hydratase (2PGADEHYDRAT_RXN_p), EC 4.2.1.11
   2-PG <-> H2O + PHOSPHO-ENOL-PYRUVATE  (plastid)

6. PEPDEPHOS-RXN:Pyruvate kinase (PEPDEPHOS_RXN_p), EC 2.7.1.40
   PHOSPHO-ENOL-PYRUVATE + H+ + ADP -> Pyruvate + ATP  (plastid)

7. PGLUCISOM-RXN:Glucose-6-phosphate isomerase (PGLUCISOM_RXN_c), EC 5.3.1.9
   GLC-6-P <-> FRUCTOSE-6P  (cytoplasm)

8. 6PFRUCTPHOS-RXN:NIL (6PFRUCTPHOS_RXN_c), EC 2.7.1.11
   FRUCTOSE-6P + ATP -> H+ + FRUCTOSE-16-DIPHOSPHATE + ADP  (cytoplasm)

9. F16ALDOLASE-RXN:Fructose-bisphosphate aldolase (F16ALDOLASE_RXN_c), EC 4.1.2.13
   FRUCTOSE-16-DIPHOSPHATE <-> DIHYDROXY-ACETONE-PHOSPHATE + Glyceraldehyde3-phosphate  (cytoplasm)

10. TRIOSEPISOMERIZATION-RXN:Triosephosphate isomerase (TRIOSEPISOMERIZATION_RXN_c), EC 5.3.1.1
   Glyceraldehyde3-phosphate <-> DIHYDROXY-ACETONE-PHOSPHATE  (cytoplasm)

11. GAPOXNPHOSPHN-RXN:Glyceraldehyde 3-phosphate dehydrogenase (phosphorylating) (GAPOXNPHOSPHN_RXN_c), EC 1.2.1.12
   Glyceraldehyde3-phosphate + Pi + NAD <-> H+ + NADH + 1,3-Bisphospho-D-glycerate  (cytoplasm)

12. PHOSGLYPHOS-RXN:Phosphoglycerate kinase (PHOSGLYPHOS_RXN_c), EC 2.7.2.3
   3-Phosphoglycerate + ATP <-> ADP + 1,3-Bisphospho-D-glycerate  (cytoplasm)

13. F16BDEPHOS-RXN:Fructose-bisphosphatase (F16BDEPHOS_RXN_c), EC 3.1.3.11
   FRUCTOSE-16-DIPHOSPHATE + H2O -> FRUCTOSE-6P + Pi  (cytoplasm)

14. PGLUCISOM-RXN:Glucose-6-phosphate isomerase (PGLUCISOM_RXN_p), EC 5.3.1.9
   GLC-6-P <-> FRUCTOSE-6P  (plastid)

15. 6PFRUCTPHOS-RXN:NIL (6PFRUCTPHOS_RXN_p), EC 2.7.1.11
   ATP + FRUCTOSE-6P -> H+ + FRUCTOSE-16-DIPHOSPHATE + ADP  (plastid)

16. F16ALDOLASE-RXN:Fructose-bisphosphate aldolase (F16ALDOLASE_RXN_p), EC 4.1.2.13
   FRUCTOSE-16-DIPHOSPHATE <-> Glyceraldehyde3-phosphate + DIHYDROXY-ACETONE-PHOSPHATE  (plastid)

17. TRIOSEPISOMERIZATION-RXN:Triosephosphate isomerase (TRIOSEPISOMERIZATION_RXN_p), EC 5.3.1.1
   Glyceraldehyde3-phosphate <-> DIHYDROXY-ACETONE-PHOSPHATE  (plastid)

18. GAPOXNPHOSPHN-RXN:Glyceraldehyde 3-phosphate dehydrogenase (phosphorylating) (GAPOXNPHOSPHN_RXN_p), EC 1.2.1.12
   Glyceraldehyde3-phosphate + Pi + NAD <-> H+ + NADH + 1,3-Bisphospho-D-glycerate  (plastid)

19. PHOSGLYPHOS-RXN:Phosphoglycerate kinase (PHOSGLYPHOS_RXN_p), EC 2.7.2.3
   ATP + 3-Phosphoglycerate <-> 1,3-Bisphospho-D-glycerate + ADP  (plastid)

20. F16BDEPHOS-RXN:Fructose-bisphosphatase (F16BDEPHOS_RXN_p), EC 3.1.3.11
   FRUCTOSE-16-DIPHOSPHATE + H2O -> Pi + FRUCTOSE-6P  (plastid)